One subsystem of KBase model GCF_000025705.1, a genome-scale metabolic model of Sideroxydans lithotrophicus ES-1: 10 reactions and 12 genes.
The model file names no subsystems; reactions are grouped by the subsystem or pathway that their identifiers have in BiGG, VMH, KEGG or MetaCyc, so a group may be only a fragment of its pathway.

reaction | equation | compartment | EC | gene rule | PMID
5-Amino-2-oxopentanoate:2-oxoglutarate aminotransferase | 2-Oxoglutarate + L-histidinol-phosphate <=> L-Glutamate + imidazole acetol-phosphate | cytosol | 2.6.1.9 | SLIT_RS03105 and SLIT_RS10310 | -
1-(5-phospho-D-ribosyl)-ATP:diphosphate phospho-alpha-D-ribosyl-transferase | ATP + PRPP => PPi + H+ + Phosphoribosyl-ATP | cytosol | 2.4.2.17 | SLIT_RS03460 or SLIT_RS07075 | -
Phosphoribosyl-ATP pyrophosphohydrolase | H2O + Phosphoribosyl-ATP => PPi + 2 H+ + Phosphoribosyl-AMP | cytosol | 3.6.1.31 | SLIT_RS03130 and SLIT_RS03135 | -
1-(5-phospho-D-ribosyl)-AMP 1,6-hydrolase | H2O + Phosphoribosyl-AMP <=> phosphoribosylformiminoaicar-phosphate | cytosol | 3.5.4.19 | SLIT_RS03130 and SLIT_RS03135 | -
N-(5'-Phospho-D-ribosylformimino)-5-amino-1- (5''-phospho-D-ribosyl)-4-imidazolecarboxamide ketol-isomerase | H+ + phosphoribosylformiminoaicar-phosphate <=> phosphoribulosylformimino-AICAR-phosphate | cytosol | 5.3.1.16 | SLIT_RS03120 | -
Imidazole-glycerol-3-phosphate synthase | L-Glutamine + phosphoribulosylformimino-AICAR-phosphate => L-Glutamate + 2 H+ + D-erythro-imidazol-glycerol-phosphate + AICAR | cytosol | 2.4.2.-, 4.1.3.-, 4.3.2.10 | SLIT_RS03115 and SLIT_RS03125 | -
D-erythro-1-(Imidazol-4-yl)glycerol 3-phosphate hydro-lyase | D-erythro-imidazol-glycerol-phosphate => H2O + imidazole acetol-phosphate | cytosol | 4.2.1.19 | SLIT_RS03110 | -
L-Histidinol-phosphate phosphohydrolase | H2O + L-histidinol-phosphate => Phosphate + L-Histidinol | cytosol | 3.1.3.15 | SLIT_RS02335 | -
L-Histidinol:NAD+ oxidoreductase | NAD + L-Histidinol <=> NADH + H+ + L-Histidinal | cytosol | 1.1.1.23 | SLIT_RS03465 | -
L-Histidinal:NAD+ oxidoreductase | H2O + NAD + L-Histidinal => NADH + 2 H+ + L-Histidine | cytosol | 1.1.1.23 | SLIT_RS03465 | -

Subsystem: Histidine metabolism